Pentose and glucuronate interconversions in Buchnera aphidicola subsp. Acyrthosiphon pisum (strain 5A)
Subsystem of Path2Models BMID000000140309, a genome-scale metabolic model of Buchnera aphidicola subsp. Acyrthosiphon pisum (strain 5A). It holds 1 reaction and 2 genes.
The model assigns no subsystems; reactions are grouped by the KEGG pathway of their KEGG reaction, so a group may be only a fragment of its pathway. Arrows are two-way because the pipeline did not curate directions.

1. D-Ribulose-5-phosphate 3-epimerase, EC 5.1.3.1
   D-xylulose 5-phosphate(2-) ⇌ D-ribulose 5-phosphate(2-)  (intracellular)
   Genes: BUAP5A_530 or MetaCyc_BU537_MONOMER